One subsystem of AGORA2 Escherichia coli KTE53, a genome-scale metabolic model of Escherichia coli KTE53, version 2.01: 4 reactions and 2 genes.

reaction | equation | compartment | EC | gene rule | PMID
Coniferyl aldehyde:NADP oxidoreductase | Coniferaldehyde + H2O + NADP+ <=> Ferulate + 2 H+ + NADPH | cytosol | - | WP_000173201.1 or A1SE_RS13705 | -
Coniferyl aldehyde:NAD oxidoreductase | Coniferaldehyde + H2O + NAD+ <=> Ferulate + 2 H+ + NADH | cytosol | - | A1SE_RS13705 or WP_000173201.1 | -
sinapoyl aldehyde:NADP oxidoreductase | H2O + NADP+ + Sinapaldehyde <=> 2 H+ + NADPH + Sinapate | cytosol | - | WP_000173201.1 or A1SE_RS13705 | -
sinapoyl aldehyde:NAD oxidoreductase | H2O + NAD+ + Sinapaldehyde <=> 2 H+ + NADH + Sinapate | cytosol | - | WP_000173201.1 or A1SE_RS13705 | -

Subsystem: Phenylpropanoid biosynthesis